A KEGG organism pathway
Organism: Pseudomonas putida KT2440 (Prokaryotes > Bacteria > other Gammaproteobacteria > Pseudomonas)
Projected from a reference pathway through KEGG orthologs, so not all of it need apply to this organism.

Reactions
* UDP-glucose => UDP-glucuronate. UDP-glucose + H2O + 2 NAD+ <=> UDP-glucuronate + 2 NADH + 2 H+ (R00286, EC 1.1.1.22). Catalysed by UDPglucose 6-dehydrogenase: udg (PP_2926).
* D-Glucarate <=> 5-Dehydro-4-deoxy-D-glucarate. D-Glucarate <=> 5-Dehydro-4-deoxy-D-glucarate + H2O (R02752, EC 4.2.1.40). Catalysed by glucarate dehydratase: gudD (PP_4757).
* 5-Dehydro-4-deoxy-D-glucarate <=> 2,5-Dioxopentanoate. 5-Dehydro-4-deoxy-D-glucarate <=> 2,5-Dioxopentanoate + H2O + CO2 (R02279, EC 4.2.1.41). Catalysed by 5-dehydro-4-deoxyglucarate dehydratase: kdgD (PP_3599).
* 2,5-Dioxopentanoate <=> 2-Oxoglutarate. 2,5-Dioxopentanoate + NADP+ + H2O <=> 2-Oxoglutarate + NADPH + H+ (R00264, EC 1.2.1.26). Catalysed by 2,5-dioxopentanoate dehydrogenase: PP_1256, PP_2585, PP_3602.
* D-Glucarate <=> 2-Dehydro-3-deoxy-D-glucarate. D-Glucarate <=> 2-Dehydro-3-deoxy-D-glucarate + H2O (R08056, EC 4.2.1.40). Catalysed by glucarate dehydratase: gudD.
* D-Galacturonate => D-Galactaro-1,5-lactone. D-Galacturonate + NAD+ <=> D-Galactaro-1,5-lactone + NADH + H+ (R10841, EC 1.1.1.203). Catalysed by uronate dehydrogenase: udh (PP_1171).
* D-Galactarate <=> 5-Dehydro-4-deoxy-D-glucarate. D-Galactarate <=> 5-Dehydro-4-deoxy-D-glucarate + H2O (R05608, EC 4.2.1.42). Catalysed by galactarate dehydratase: garD (PP_3601).

Name of this pathway: Ascorbate and aldarate metabolism - Pseudomonas putida KT2440
KEGG pathway ppu00053
Class: Metabolism > Carbohydrate metabolism
